Lactobacillus paracasei strain 275_LPAR (Tjmoutinho/Lactobacillus): Glyoxylate and dicarboxylate metabolism
Organism: Lacticaseibacillus paracasei
7 reactions and 8 genes.
The model file names no subsystems; reactions are grouped by the subsystem or pathway that their identifiers have in BiGG, VMH, KEGG or MetaCyc, so a group may be only a fragment of its pathway.

1. glycine synthase (rxn00908_c), EC 1.4.4.2, 1.8.1.4, 2.1.2.10
   NAD + Glycine + Tetrahydrofolate <=> NADH + CO2 + NH3 + 5-10-Methylenetetrahydrofolate  (cytosol)
   Genes: 1597_._27_._peg_._1116

2. 4-hydroxy-2-oxoglutarate glyoxylate-lyase (pyruvate-forming) (rxn00328_c), EC 4.1.3.16, 4.1.3.42
   4-Hydroxy-2-oxoglutarate <=> Pyruvate + Glyoxalate  (cytosol)
   Genes: ((1597_._27_._peg_._1403 or 1597_._27_._peg_._2156) and (1597_._27_._peg_._1403 or 1597_._27_._peg_._2156)) or (1597_._27_._peg_._1403 or 1597_._27_._peg_._2156)

3. Glycolate:NADP+ oxidoreductase (rxn00324_c), EC 1.1.1.26, 1.1.1.79
   NADP + Glycolate <=> NADPH + Glyoxalate + H+  (cytosol)
   Genes: 1597_._27_._peg_._1488 and 1597_._27_._peg_._1488

4. Glycolate:NAD+ oxidoreductase (rxn00512_c), EC 1.1.1.26, 1.1.1.29, 1.1.99.14
   NAD + Glycolate <=> NADH + Glyoxalate + H+  (cytosol)
   Genes: (1597_._27_._peg_._1488 and 1597_._27_._peg_._1488) or 1597_._27_._peg_._1488

5. 2-Phosphoglycolate phosphohydrolase (rxn00980_c), EC 3.1.3.18
   H2O + 2-Phosphoglycolate => Phosphate + Glycolate  (cytosol)
   Genes: 1597_._27_._peg_._1795

6. hydroxypyruvate carboxy-lyase (glycolaldehyde-forming) (rxn01014_c), EC 4.1.1.40
   H+ + Hydroxypyruvate <=> CO2 + Glycolaldehyde  (cytosol)
   Genes: 1597_._27_._peg_._710 or 1597_._27_._peg_._711

7. glycolaldehyde:NAD+ oxidoreductase (rxn00979_c), EC 1.2.1.21
   H2O + NAD + Glycolaldehyde => NADH + 2 H+ + Glycolate  (cytosol)
   Genes: 1597_._27_._peg_._2090